One subsystem of BPE_RA10 (Devlin-Moyer/macaw), a genome-scale metabolic model of an organism or community that the file does not name: 5 reactions and 5 genes.

reaction | equation | compartment | EC | gene rule | PMID
aspartate semialdehyde dehydrogenase;aspartate-semialdehyde dehydrogenase;aspartate-beta-semialdehyde dehydrogenase | L-aspartate-semialdehyde + NADP+ + phosphate <-> L-aspartyl-4-phosphate + NADPH + H+ | system | 1.2.1.11 | BP1484 | -
aspartate kinase;aspartokinase | ATP + L-aspartate <-> ADP + L-aspartyl-4-phosphate | system | 2.7.2.4 | BP1913 | -
diaminopimelate decarboxylase | meso-diaminopimelate + H+ -> CO2 + L-lysine | system | 4.1.1.20 | BP3653 | -
4-hydroxy-tetrahydrodipicolinate synthase | L-aspartate-semialdehyde + pyruvate -> (2S,4S)-4-hydroxy-2,3,4,5-tetrahydrodipicolinate + H+ + H2O | system | 4.3.3.7 | BP1570 | 20503968
4-hydroxy-tetrahydrodipicolinate reductase | (2S,4S)-4-hydroxy-2,3,4,5-tetrahydrodipicolinate + NADPH + H+ -> (S)-2,3,4,5-tetrahydrodipicolinate + NADP+ + H2O | system | 1.17.1.8 | BP2509 | 4378965

Genes: BP1484, BP3653, BP1913, BP2509, BP1570

Subsystem: L-lysine biosynthesis III